Organism: Mus musculus
Category: Metabolic

## Reactions
1. NADH + Dihydroxyacetone phosphate + Hydrogen Ion => NAD + Glycerol 3-phosphate; catalysed by Glycerol-3-phosphate dehydrogenase [NAD(+)], cytoplasmic (Gpd1)
2. Decanoyl-CoA + Glycerol 3-phosphate => Coenzyme A + LPA(10:0/0:0); catalysed by Glycerol-3-phosphate acyltransferase 1, mitochondrial (Gpam)
3. Transport: LPA(10:0/0:0) [Mitochondrial Outer Membrane] => LPA(10:0/0:0) [Endoplasmic Reticulum Membrane]
4. LPA(10:0/0:0) + Isotetradecanoyl-CoA => Coenzyme A + PA(10:0/i-14:0); catalysed by 1-acyl-sn-glycerol-3-phosphate acyltransferase beta (Agpat2)
5. Water + PA(10:0/i-14:0) => DG(10:0/i-14:0/0:0) + Phosphate; catalysed by Phosphatidate phosphatase LPIN1 (Lpin1)
6. DG(10:0/i-14:0/0:0) + Isoeicosanoyl-CoA => Coenzyme A + TG(10:0/i-14:0/i-20:0); catalysed by Diacylglycerol O-acyltransferase 1 (Dgat1)

## Linked pathways
Glycolysis via Dihydroxyacetone phosphate

## Proteins
Diacylglycerol O-acyltransferase 1 (Dgat1, Q9Z2A7); Glycerol-3-phosphate acyltransferase 1, mitochondrial (Gpam, Q61586); Phosphatidate phosphatase LPIN1 (Lpin1, Q91ZP3); 1-acyl-sn-glycerol-3-phosphate acyltransferase beta (Agpat2, Q8K3K7); Glycerol-3-phosphate dehydrogenase [NAD(+)], cytoplasmic (Gpd1, P13707)

## Metabolites
Coenzyme A; DG(10:0/i-14:0/0:0); Decanoyl-CoA; Dihydroxyacetone phosphate; Glycerol 3-phosphate; Hydrogen Ion; Isoeicosanoyl-CoA; Isotetradecanoyl-CoA; LPA(10:0/0:0); NAD; NADH; PA(10:0/i-14:0); Phosphate; TG(10:0/i-14:0/i-20:0); Water

## Description
A triglyceride (TG, triacylglycerol, TAG, or triacylglyceride) is an ester derived from glycerol and three fatty acids. Triglycerides are the main constituents of body fat in humans and other animals, as well as vegetable fat. They are also present in the blood to enable the bidirectional transference of adipose fat and blood glucose from the liver, and are a major component of human skin oils (Wikipedia). De novo biosynthesis of triglycerides is also known as the phosphatidic acid pathway, and it is mainly associated with the liver and adipose tissue. All membrane-localized enzymes are coloured dark green in the image. First, dihydroxyacetone phosphate (or glycerone phosphate) from glycolysis is used by the cytosolic enzyme glycerol-3-phosphate dehydrogenase [NAD(+)] to synthesize sn-glycerol 3-phosphate. Second, the mitochondrial outer membrane enzyme glycerol-3-phosphate acyltransferase esterifies an acyl-group to the sn-1 position of sn-glycerol 3-phosphate to form 1-acyl-sn-glycerol 3-phosphate (lysophosphatidic acid or LPA). The next three steps are localized to the endoplasmic reticulum membrane. The enzyme 1-acyl-sn-glycerol-3-phosphate acyltransferase converts LPA into phosphatidic acid (1,2-diacyl-sn-glycerol 3-phosphate) by esterifying an acyl-group to the sn-2 position of the glycerol backbone. Next, magnesium-dependent phosphatidate phosphatase catalyzes the conversion of phosphatidic acid into diacylglycerol. Last, the enzyme diacylglycerol O-acyltransferase synthesizes triacylglycerol from diacylglycerol and a fatty acyl-CoA.

Pathway: De Novo Triacylglycerol Biosynthesis TG(10:0/i-14:0/i-20:0) (SMP0101561, PW102601)